Gut microbiome atlas model msp_0195: Sulfur metabolism
Organism: Desulfovibrio piger (metagenomic species pangenome msp_0195)
5 reactions.
The model file names no subsystems; reactions are grouped by the subsystem or pathway that their identifiers have in BiGG, VMH, KEGG or MetaCyc, so a group may be only a fragment of its pathway.

- H2O + 3-phosphoadenylylsulfate -> Phosphate + H+ + APS in the cytosol. 3'-Phospho-5'-adenylyl sulfate 3'(2')-phosphohydrolase (EC 3.1.3.7), no gene assigned.
- APS + FADH2 -> FAD + AMP + Sulfite in the cytosol. AMP,sulfite:(FAD) oxidoreductase (EC 1.8.99.2), no gene assigned.
- 3 NADPH + 4 H+ + Sulfite -> 3 H2O + 3 NADP + H2S in the cytosol. hydrogen-sulfide:NADP+ oxidoreductase (EC 1.8.1.2, 1.8.2.2), no gene assigned.
- Sulfite + Thiocyanate -> HCN + H2S2O3 in the cytosol. thiosulfate:cyanide sulfurtranserase (EC 2.8.1.1), no gene assigned.
- H2O + O2 + S -> H+ + Sulfite in the cytosol. Sulfur:oxygen oxidoreductase (EC 1.13.11.18), no gene assigned.